Path2Models BMID000000142411: Tetracycline biosynthesis
Organism: Listeria monocytogenes serotype 1/2a (strain 10403S)
1 reaction and 4 genes.
The model assigns no subsystems; reactions are grouped by the KEGG pathway of their KEGG reaction, so a group may be only a fragment of its pathway. Arrows are two-way because the pipeline did not curate directions.

1. Acetyl-CoA:carbon-dioxide ligase (ADP-forming), EC 6.4.1.2
   H(+) + malonyl-CoA(5-) + ADP + phosphate ⇌ acetyl-CoA(4-) + ATP + bicarbonate  (intracellular)
   Genes: LMRG_00806 or LMRG_00807 or LMRG_01394 or LMRG_01395